chitin degradation III (Serratia) in an organism or community that the file does not name
Subsystem of bin_002 (David-Lee86/min-com-choc), a genome-scale metabolic model of an organism or community that the file does not name. It holds 7 reactions and 2 genes.

reaction | equation | compartment | EC | gene rule | PMID
RXN-18080 | chitin + dioxygen + a reduced two electron carrier => [(1→4)-β-N-acetyl-D-glucosaminyl]n-(1→4)-2-(acetylamino)-2-deoxy-D-glucono-1,5-lactone + a chitodextrin + an oxidized electron carrier + H2O | cytosol | - | bin_002_contig18_101499_102104_- | -
RXN-18079 | [(1→4)-β-N-acetyl-D-glucosaminyl]n-(1→4)-2-(acetylamino)-2-deoxy-D-glucono-1,5-lactone + H2O => [(1→4)-β-N-acetyl-D-glucosaminyl]n-(1→4)-N-acetyl-2-deoxy-2-amino-D-gluconate + H+ | cytosol | - | - | -
RXN-18084 | [(1→4)-β-N-acetyl-D-glucosaminyl]n-(1→4)-N-acetyl-2-deoxy-2-amino-D-gluconate + H2O => N,N'-diacetylchitobiose + N-acetyl-D-glucosaminate | cytosol | - | - | -
RXN-12625: N,N'-diacetylchitobiose β-N-acetylglucosaminidase | N,N'-diacetylchitobiose + H2O => 2 N-Acetyl-D-glucosamine | cytosol | - | - | -
RXN-12309 | a chitodextrin + H2O => N,N'-diacetylchitobiose | cytosol | - | - | -
RXN-18083 | a chitodextrin + H2O => N,N'-diacetylchitobiose | cytosol | - | - | -
3.2.1.14-RXN: (1->4)-2-acetamido-2-deoxy-beta-D-glucan glycanohydrolase | chitin + H2O => 2 a chitodextrin | cytosol | - | bin_002_contig12_258773_259282_+ | -

Genes: bin_002_contig18_101499_102104_-, bin_002_contig12_258773_259282_+